One subsystem of KBase model GCF_000341385.1, a genome-scale metabolic model of Bartonella vinsonii subsp. berkhoffii str. Winnie: 22 reactions and 18 genes.
The model file names no subsystems; reactions are grouped by the subsystem or pathway that their identifiers have in BiGG, VMH, KEGG or MetaCyc, so a group may be only a fragment of its pathway.

reaction | equation | compartment | EC | gene rule | PMID
L-methionine R-oxide transport via ABC system | H2O [cytosol] + ATP [cytosol] + L-methionine R-oxide [extracellular space] => ADP [cytosol] + Phosphate [cytosol] + H+ [cytosol] + L-methionine R-oxide [cytosol] | several | - | BVWIN_RS06260 and BVWIN_RS06270 | -
glycine transport in/out via proton symport | Glycine [extracellular space] + H+ [extracellular space] <=> Glycine [cytosol] + H+ [cytosol] | several | 2.A.3.1.- | BVWIN_RS03320 | -
cytochrome oxidase bo3 (ubiquinol-8: 2.5 protons) | 0.5 O2 [cytosol] + 2.5 H+ [cytosol] + Ubiquinol-8 [cytosol] => H2O [cytosol] + 2.5 H+ [extracellular space] + Ubiquinone-8 [cytosol] | several | - | BVWIN_RS00565 or BVWIN_RS00575 or BVWIN_RS00580 or BVWIN_RS00570 or BVWIN_RS07740 or BVWIN_RS05415 | -
D-serine transport via proton symport | H+ [extracellular space] + D-Serine [extracellular space] <=> H+ [cytosol] + D-Serine [cytosol] | several | 2.A.3.1.- | BVWIN_RS03320 | -
SERt2 | L-Serine [extracellular space] + H+ [extracellular space] <=> L-Serine [cytosol] + H+ [cytosol] | several | 2.A.42.-.- | BVWIN_RS03320 | -
D-alanine transport via proton symport | H+ [extracellular space] + D-Alanine [extracellular space] <=> H+ [cytosol] + D-Alanine [cytosol] | several | 2.A.3.1.- | BVWIN_RS03320 or BVWIN_RS03320 | -
Mg2+-importing ATPase | H2O [cytosol] + ATP [cytosol] + Mg [extracellular space] => ADP [cytosol] + Phosphate [cytosol] + H+ [cytosol] + Mg [cytosol] | several | 3.6.3.2, 7.2.2.m | - | -
L-tryptophan transport in via proton symport | L-Tryptophan [extracellular space] + H+ [extracellular space] <=> L-Tryptophan [cytosol] + H+ [cytosol] | several | 2.A.3.1.- | BVWIN_RS02905 | -
Proton sodium antiport | H+ [cytosol] + Na+ [extracellular space] <=> H+ [extracellular space] + Na+ [cytosol] | several | - | BVWIN_RS01545 | -
L-methionine S-oxide transport via ABC system | H2O [cytosol] + ATP [cytosol] + L-Methionine S-oxide [extracellular space] => ADP [cytosol] + Phosphate [cytosol] + H+ [cytosol] + L-Methionine S-oxide [cytosol] | several | - | BVWIN_RS06260 and BVWIN_RS06270 | -
Transport of a-ketoglutarate, extracellular | 2-Oxoglutarate [extracellular space] + H+ [extracellular space] <=> 2-Oxoglutarate [cytosol] + H+ [cytosol] | several | 2.A.1.6.- | BVWIN_RS03235 and BVWIN_RS03240 | -
TYRt6 | H+ [extracellular space] + L-Tyrosine [extracellular space] <=> H+ [cytosol] + L-Tyrosine [cytosol] | several | 2.A.3.1.- | BVWIN_RS02905 | -
Biotin ABC transporter | H2O [cytosol] + ATP [cytosol] + BIOT [extracellular space] => ADP [cytosol] + Phosphate [cytosol] + H+ [cytosol] + BIOT [cytosol] | several | - | BVWIN_RS02920 | -
ABC-type manganese permease complex | H2O [cytosol] + ATP [cytosol] + Mn2+ [extracellular space] => ADP [cytosol] + Phosphate [cytosol] + Mn2+ [cytosol] + H+ [cytosol] | several | 3.6.3.35, 3.A.1.15.-, 7.2.2.c | BVWIN_RS00395 and BVWIN_RS00405 and BVWIN_RS00400 and BVWIN_RS00410 | -
O2 transport via diffusion | O2 [extracellular space] <=> O2 [cytosol] | several | - | - | -
PHEt6 | L-Phenylalanine [extracellular space] + H+ [extracellular space] <=> L-Phenylalanine [cytosol] + H+ [cytosol] | several | 2.A.3.1.- | BVWIN_RS02905 | -
CO2 transporter via diffusion | CO2 [extracellular space] <=> CO2 [cytosol] | several | - | - | -
sulfate transport in via proton symport | Sulfate [extracellular space] + H+ [extracellular space] => Sulfate [cytosol] + H+ [cytosol] | several | 2.A.53.-.- | - | -
Copper transport via ABC system | H2O [cytosol] + ATP [cytosol] + Cu2+ [extracellular space] => ADP [cytosol] + Phosphate [cytosol] + Cu2+ [cytosol] + H+ [cytosol] | several | - | - | -
cobalt transport in/out via permease (no H+) | Co2+ [extracellular space] => Co2+ [cytosol] | several | - | - | -
chlorideion transport out via diffusion | Cl- [extracellular space] => Cl- [cytosol] | several | - | - | -
Ammonia transport via diffusion | NH3 [extracellular space] => NH3 [cytosol] | several | - | - | -

Subsystem: Transport